Glycine, serine, alanine, and threonine metabolism in Escherichia coli KTE228
Subsystem of AGORA2 Escherichia coli KTE228, a genome-scale metabolic model of Escherichia coli KTE228, version 2.01. It holds 22 reactions and 39 genes.

- L-aspartate + ATP → 4-Phospho-L-aspartate + ADP in the cytosol. aspartate kinase, irreversible, encoded by 1181774.3.3223.peg or 1181774.3.3307.peg or 1181774.3.3749.peg.
- L-Aspartate 4-semialdehyde + NADP+ + phosphate ⇌ 4-Phospho-L-aspartate + H+ + NADPH in the cytosol. aspartate-semialdehyde dehydrogenase (EC 1.2.1.11), encoded by 1181774.3.1392_2.peg or 1181774.3.2657_2.peg.
- Choline + NAD+ → betaine aldehyde + H+ + NADH in the cytosol. choline dehydrogenase (EC 1.1.1.-, 1.1.1.1), encoded by A17U_RS04565 or (A17U_RS06880 or A17U_RS22410 or A17U_RS10230 or A17U_RS21500 or A17U_RS04475 or WP_000645191.1 or WP_001058802.1 or WP_001362455.1).
- betaine aldehyde + H2O + NAD+ → glycine betaine + 2 H+ + NADH in the cytosol. betaine-aldehyde dehydrogenase (EC 1.2.1.8), encoded by A17U_RS04560.
- betaine aldehyde + H2O + NADP+ → glycine betaine + 2 H+ + NADPH in the cytosol. betaine-aldehyde dehydrogenase (EC 1.2.1.8), encoded by A17U_RS04560.
- L-homoserine + NAD+ ⇌ L-Aspartate 4-semialdehyde + H+ + NADH in the cytosol. homoserine dehydrogenase (NADH) (EC 1.1.1.3), encoded by 1181774.3.3223_1.peg or 1181774.3.3749_1.peg.
- L-homoserine + NADP+ ⇌ L-Aspartate 4-semialdehyde + H+ + NADPH in the cytosol. homoserine dehydrogenase (NADPH) (EC 1.1.1.3), encoded by 1181774.3.3223.peg or 1181774.3.3749.peg.
- ATP + L-homoserine → ADP + H+ + O-phosphonato-L-homoserine(2-) in the cytosol. homoserine kinase (EC 2.7.1.39), encoded by 1181774.3.3750_6.peg.
- H2O + O-phosphonato-L-homoserine(2-) → phosphate + L-threonine in the cytosol. Threonine Synthase (EC 4.2.3.1), encoded by 1181774.3.3751.peg.
- L-threonine → Acetaldehyde + Glycine in the cytosol. Threonine aldolase, encoded by 1181774.3.4692.peg.
- Glycine + H+ + Lipoylprotein → S-Aminomethyldihydrolipoylprotein + CO2 in the cytosol. glycine-cleavage complex (EC 1.4.4.2), encoded by A17U_RS13980.
- S-Aminomethyldihydrolipoylprotein + 5,6,7,8-Tetrahydrofolate → Dihydrolipolprotein + 5,10-Methylenetetrahydrofolate + Ammonium in the cytosol. glycine cleavage complex (EC 2.1.2.10), encoded by (A17U_RS13975 and A17U_RS13970) or (WP_001028614.1 or A17U_RS16410).
- Dihydrolipolprotein + NAD+ → H+ + Lipoylprotein + NADH in the cytosol. glycine-cleavage complex (EC 1.8.1.4), encoded by A17U_RS05495 or (A17U_RS13975 and A17U_RS13980) or (unknown gene and A17U_RS13975 and unknown gene).
- L-serine + 5,6,7,8-Tetrahydrofolate ⇌ Glycine + H2O + 5,10-Methylenetetrahydrofolate in the cytosol. Glycine Hydroxymethyltransferase, Reversible (EC 2.1.2.1), encoded by 1181774.3.1656.peg.
- Acetyl-CoA + Glycine ⇌ L-2-amino-3-oxobutanoic acid + CoA in the cytosol. glycine C-acetyltransferase (EC 2.3.1.29), encoded by 1181774.3.2221_5.peg or 1181774.3.2895_4.peg.
- NAD+ + L-threonine → L-2-amino-3-oxobutanoic acid + H+ + NADH in the cytosol. L-threonine dehydrogenase (EC 1.1.1.103), encoded by 1181774.3.2894.peg.
- L-threonine → 2-Oxobutanoate + Ammonium in the cytosol. L-Threonine Deaminase (EC 4.3.1.19), encoded by 1181774.3.2364_2.peg or 1181774.3.3053_3.peg.
- H2O + H+ + O-Carbamoyl-L-serine ⇌ CO2 + 2 Ammonium + Pyruvate in the cytosol. O-carbamoyl-L-serine ammonia-lyase (decarboxylating; pyruvate-forming), encoded by WP_000626404.1 or WP_000624291.1.
- 3-Phospho-D-glycerate + NAD+ ⇌ 3-phosphonatooxypyruvate(3-) + H+ + NADH in the cytosol. 3-Phospho-D-glycerateNAD+ 2-oxidoreductase (EC 1.1.1.95), encoded by 1181774.3.2006.peg.
- 3-phosphonatooxypyruvate(3-) + L-glutamate → 2-Oxoglutarate + O-Phospho-L-serine in the cytosol. Phosphoserine Transaminase (EC 2.6.1.52), encoded by 1181774.3.4728_2.peg.
- H2O + O-Phospho-L-serine → phosphate + L-serine in the cytosol. Phosphoserine Phosphatase (L-Serine) (EC 3.1.3.3), encoded by 1181774.3.3732_4.peg.
- D-serine → Ammonium + Pyruvate in the cytosol. d_Serine deaminase (EC 4.3.1.18), encoded by WP_000426461.1 or A17U_RS17000.